One subsystem of Path2Models BMID000000140929, a genome-scale metabolic model of Desulfotomaculum reducens (strain MI-1): 14 reactions and 24 genes.
The model assigns no subsystems; reactions are grouped by the KEGG pathway of their KEGG reaction, so a group may be only a fragment of its pathway. Arrows are two-way because the pipeline did not curate directions.

1. L-Phenylalanine:2-oxoglutarate aminotransferase, EC 2.6.1.1, 2.6.1.24, 2.6.1.42, 2.6.1.5, 2.6.1.57, 2.6.1.58, 2.6.1.60, 2.6.1.7, 2.6.1.9
   2-oxoglutarate + L-phenylalanine <-> keto-phenylpyruvate + L-glutamate  (intracellular)
   Genes: Dred_2354 or Dred_1148 or Dred_1696 or MetaCyc_GHP6_1191_MONOMER or MetaCyc_GHP6_1751_MONOMER

2. L-phenylalanine:NAD+ oxidoreductase (deaminating), EC 1.4.1.20, 1.4.1.9
   H2O + NAD(+) + L-phenylalanine <-> H(+) + NADH(2-) + NH4(+) + keto-phenylpyruvate  (intracellular)
   Genes: Dred_1148 or Dred_1696 or Dred_2354

3. (S)-3-hydroxyacyl-CoA:NAD+ oxidoreductase, EC 1.1.1.157, 1.1.1.35
   H(+) + NADH(2-) + 3-oxoadipyl-CoA(5-) <-> 3-hydroxyadipyl-CoA + NAD(+)  (intracellular)
   Genes: Dred_1493 or Dred_1780 or Dred_1890 or MetaCyc_GHP6_1546_MONOMER

4. acetaldehyde:NAD+ oxidoreductase (CoA-acetylating), EC 1.2.1.10
   H(+) + NADH(2-) + acetyl-CoA(4-) <-> CoA + acetaldehyde + NAD(+)  (intracellular)
   Genes: Dred_1305 or Dred_1495 or Dred_3266 or MetaCyc_GHP6_1358_MONOMER or MetaCyc_GHP6_3355_MONOMER or MetaCyc_GHP6_3369_MONOMER

5. Phenylethylalcohol:NAD+ oxidoreductase, EC 1.1.1.1, 1.1.1.90
   H(+) + NADH(2-) + phenylacetaldehyde <-> 2-phenylethanol + NAD(+)  (intracellular)
   Genes: MetaCyc_GHP6_1548_MONOMER or MetaCyc_GHP6_3345_MONOMER

6. L-Phenylalanine:oxygen oxidoreductase (deaminating), EC 1.4.3.2
   H2O + dioxygen + L-phenylalanine <-> NH4(+) + keto-phenylpyruvate + hydrogen peroxide  (intracellular)
   Genes: Dred_1148 or Dred_1696 or Dred_2354

7. L-phenylalanine:pyruvate aminotransferase, EC 2.6.1.58
   pyruvate + L-phenylalanine <-> keto-phenylpyruvate + L-alanine zwitterion  (intracellular)
   Genes: Dred_1148 or Dred_1696 or Dred_2354

8. Succinyl-CoA:acetyl-CoA C-acyltransferase, EC 2.3.1.-, 2.3.1.16, 2.3.1.174
   CoA + 3-oxoadipyl-CoA(5-) <-> acetyl-CoA(4-) + succinyl-CoA(5-)  (intracellular)
   Genes: Dred_0348

9. 2-oxepin-2(3H)-ylideneacetyl-CoA hydrolyase, EC 3.7.1.16
   H2O + oxepin-CoA <-> 3-oxo-5,6-dehydrosuberyl-CoA semialdehyde  (intracellular)

10. 3-oxo-5,6-dehydrosuberyl-CoA semialdehyde:NADP+ oxidoreductase, EC 1.17.1.7
   H2O + 3-oxo-5,6-dehydrosuberyl-CoA semialdehyde + NADP(+) <-> 2 H(+) + 3-oxo-5,6-dehydrosuberyl-CoA + NADPH  (intracellular)

11. 2-(1,2-epoxy-1,2-dihydrophenyl)acetyl-CoA isomerase, EC 5.3.3.18
   oxepin-CoA <-> 2-(1,2-epoxy-1,2-dihydrophenyl)acetyl-CoA  (intracellular)
   Genes: MetaCyc_GHP6_431_MONOMER

12. phenylacetyl-CoA:oxygen oxidoreductase (1,2-epoxidizing), EC 1.14.13.149
   H2O + 2-(1,2-epoxy-1,2-dihydrophenyl)acetyl-CoA + NADP(+) <-> H(+) + dioxygen + phenylacetyl-CoA(4-) + NADPH  (intracellular)

13. Phenylacetate:CoA ligase, EC 6.2.1.-, 6.2.1.30
   diphosphate(3-) + AMP + phenylacetyl-CoA(4-) <-> CoA + ATP + phenylacetate  (intracellular)
   Genes: Dred_2884 or Dred_3190 or MetaCyc_GHP6_2964_MONOMER or MetaCyc_GHP6_3279_MONOMER

14. R09840, EC 3.1.2.-
   H2O + phenylacetyl-CoA(4-) <-> H(+) + CoA + phenylacetate  (intracellular)
   Genes: Dred_0152

Genes: Dred_2884, Dred_3190, MetaCyc_GHP6_2964_MONOMER, MetaCyc_GHP6_3279_MONOMER, Dred_2354, Dred_1148, Dred_1696, MetaCyc_GHP6_1191_MONOMER, MetaCyc_GHP6_1751_MONOMER, Dred_1493, Dred_1780, Dred_1890, MetaCyc_GHP6_1546_MONOMER, Dred_0152, Dred_0348, Dred_1305, Dred_1495, Dred_3266, MetaCyc_GHP6_1358_MONOMER, MetaCyc_GHP6_3355_MONOMER, MetaCyc_GHP6_3369_MONOMER, MetaCyc_GHP6_1548_MONOMER, MetaCyc_GHP6_3345_MONOMER, MetaCyc_GHP6_431_MONOMER

Subsystem: Phenylalanine metabolism